Lipopolysaccharide biosynthesis in Colibacter massiliensis (metagenomic species pangenome msp_1040c)
Subsystem of Gut microbiome atlas model msp_1040c, a genome-scale metabolic model of Colibacter massiliensis (metagenomic species pangenome msp_1040c). It holds 16 reactions.
The model file names no subsystems; reactions are grouped by the subsystem or pathway that their identifiers have in BiGG, VMH, KEGG or MetaCyc, so a group may be only a fragment of its pathway.

reaction | equation | compartment | EC | gene rule | PMID
2-Dehydro-3-deoxy-D-octonate-8-phosphate | H2O + Phosphoenolpyruvate + D-Arabinose5-phosphate => Phosphate + H+ + 3-Deoxy-D-manno-octulosonate8-phosphate | cytosol | 2.5.1.55, 4.1.2.16 | - | -
3-Deoxy-D-manno-octulosonate-8-phosphate 8-phosphohydrolase | H2O + 3-Deoxy-D-manno-octulosonate8-phosphate => Phosphate + H+ + KDO | cytosol | 3.1.3.45 | - | -
CTP:3-deoxy-D-manno-octulosonate cytidylyltransferase | CTP + KDO => PPi + CMP-KDO | cytosol | 2.7.7.38 | - | -
3-deoxy-D-manno-octulosonic acid transferase | CMP-KDO + Lipid IV(A) <=> CMP + KDO-lipid IV(A) | cytosol | 2.-.-.- | - | -
3-deoxy-D-manno-octulosonic acid transferase | CMP-KDO + KDO-lipid IV(A) <=> CMP + kdo2-lipid iva | cytosol | 2.-.-.- | - | -
Endotoxin Synthesis (lauroyl transferase) | kdo2-lipid iva + Dodecanoyl-ACP => Lauroyl-KDO2-lipid IV(A) + ACP | cytosol | 2.3.1.- | - | -
sedoheptulose 7-phosphate isomerase | Sedoheptulose7-phosphate <=> D-Glycero-D-manno-heptose7-phosphate | cytosol | 5.-.-.- | - | -
D-glycero-D-manno-heptose 7-phosphate kinase | ATP + D-Glycero-D-manno-heptose7-phosphate => ADP + D-Glycero-D-manno-heptose1-7-bisphosphate | cytosol | 2.7.-.-, 2.7.1.- | - | -
D-glycero-D-manno-heptose 1,7-bisphosphate phosphatase | H2O + D-Glycero-D-manno-heptose1-7-bisphosphate => Phosphate + H+ + D-Glycero-D-manno-heptose1-phosphate | cytosol | 3.1.-.- | - | -
D-glycero-D-manno-hepose 1-phosphate adenyltransferase | ATP + D-Glycero-D-manno-heptose1-phosphate <=> PPi + ADP-D-glycero-D-manno-heptose | cytosol | 2.7.-.-, 2.7.7.- | - | -
ADP-D-glycero-D-manno-heptose 6-epimerase | ADP-D-glycero-D-manno-heptose <=> ADP-L-glycero-D-manno-heptose | cytosol | 5.1.3.20 | - | -
(R)-3-Hydroxytetradecanoly-[acyl-carrier-protein]:UDP-N-acetyl- | UDP-N-acetylglucosamine + HMA => UDP-3-O-(beta-hydroxymyristoyl)-N-acetylglucosamine + ACP | cytosol | 2.3.1.129 | - | -
UDP-3-O-acetylglucosamine deacetylase | H2O + UDP-3-O-(beta-hydroxymyristoyl)-N-acetylglucosamine => Acetate + UDP-3-O-(beta-hydroxymyristoyl)-D-glucosamine | cytosol | 3.5.1.- | - | -
UDP-3-O-(3-hydroxymyristoyl)glucosamine acyltransferase | UDP-3-O-(beta-hydroxymyristoyl)-D-glucosamine + HMA => H+ + UDP-2,3-bis(3-hydroxytetradecanoyl)glucosamine + ACP | cytosol | 2.3.1.- | - | -
UDP-2,3-bis(3-hydroxytetradecanoyl)-beta-D-glucosamine:2,3-bis-(3- | UDP-2,3-bis(3-hydroxytetradecanoyl)glucosamine + Lipid X <=> UDP + Lipid A disaccharide | cytosol | 2.4.1.182 | - | -
ATP:2,3,2',3'-tetrakis(3-hydroxytetradecanoyl)-D-glucosaminyl-beta- | ATP + Lipid A disaccharide => ADP + Lipid IV(A) | cytosol | 2.7.1.130 | - | -